AGORA2 Roseburia nov ERR171282: Glyoxylate and dicarboxylate metabolism
Organism: Roseburia nov ERR171282
3 reactions and 6 genes.

1. lacaldehyde reductase (S-propane-1,2-diol forming), EC 1.1.1.77
   H+ + (S)-lactaldehyde + NADH ⇌ (S)-propane-1,2-diol + NAD+  (cytosol)
   Genes: ERR171282.contigs.RAST.CDS.74

2. Phosphoglycolate Phosphatase, EC 3.1.3.18
   2-phosphonatoglycolate(3-) + H2O → glycolate + phosphate  (cytosol)
   Genes: ERR171282.contigs.RAST.CDS.2768 or ERR171282.contigs.RAST.CDS.1818 or ERR171282.contigs.RAST.CDS.2481

3. L(+)-tartrate dehydratase, EC 4.2.1.32
   L-tartrate → H2O + Oxaloacetate  (cytosol)
   Genes: ERR171282.contigs.RAST.CDS.1569 or ERR171282.contigs.RAST.CDS.1568

Genes: ERR171282.contigs.RAST.CDS.74, ERR171282.contigs.RAST.CDS.2768, ERR171282.contigs.RAST.CDS.1818, ERR171282.contigs.RAST.CDS.2481, ERR171282.contigs.RAST.CDS.1569, ERR171282.contigs.RAST.CDS.1568